Geraniol degradation in Pyramidobacter piscolens (metagenomic species pangenome msp_0409)
Subsystem of Gut microbiome atlas model msp_0409, a genome-scale metabolic model of Pyramidobacter piscolens (metagenomic species pangenome msp_0409). It holds 3 reactions.
The model file names no subsystems; reactions are grouped by the subsystem or pathway that their identifiers have in BiGG, VMH, KEGG or MetaCyc, so a group may be only a fragment of its pathway.

1. 3-hydroxy-3-(4-methylpent-3-en-1-yl)glutaryl-CoA acetate-lyase, EC 4.1.99.-, 4.1.3.26
   3-Hydroxy-3-(4-methylpent-3-en-1-yl)glutaryl-CoA <-> Acetate + 7-Methyl-3-oxo-6-octenoyl-CoA  (cytosol)

2. 7-methyl-3-oxo-6-octenoyl-CoA:acetyl-CoA C-acyltransferase, EC 2.3.1.16
   CoA + 7-Methyl-3-oxo-6-octenoyl-CoA -> Acetyl-CoA + 5-Methylhex-4-enoyl-CoA  (cytosol)

3. 3-methylcrotonyl-CoA:acetyl-CoA C-acyltransferase, EC 2.3.1.16
   CoA + 5-Methyl-3-oxo-4-hexenoyl-CoA -> Acetyl-CoA + Dimethylacryloyl-CoA  (cytosol)